# RNA degradation - Chitinophaga sp. XS-30
KEGG pathway chit03018
Organism: Chitinophaga sp. XS-30 (Prokaryotes > Bacteria > Bacteroidota > Chitinophaga)
Genes are placed on KEGG's reference pathway by orthology. The organism may not use every step.
Class: Genetic Information Processing > Folding, sorting and degradation

Genes:
- FW415_07145: phosphopyruvate hydratase [K01689; EC 4.2.1.11]
- FW415_09395: polyribonucleotide nucleotidyltransferase [K00962; EC 2.7.7.8]
- FW415_01990: DEAD/DEAH box helicase [K11927; EC 5.6.2.7]
- FW415_15115: DEAD/DEAH box helicase [K11927; EC 5.6.2.7]
- FW415_20995: DEAD/DEAH box helicase [K11927; EC 5.6.2.7]
- rnr (FW415_17760): ribonuclease R [K12573; EC 3.1.13.1]
- FW415_18670: DEAD/DEAH box helicase [K05592; EC 5.6.2.7]
- recQ (FW415_04285): DNA helicase RecQ [K03654; EC 5.6.2.4]
- FW415_06785: RecQ family ATP-dependent DNA helicase [K03654; EC 5.6.2.4]
- recQ (FW415_10340): DNA helicase RecQ [K03654; EC 5.6.2.4]
- FW415_02770: transcription termination factor Rho [K03628]
- rny (FW415_24560): ribonuclease Y [K18682; EC 3.1.-.-]
- pfkA (FW415_10560): 6-phosphofructokinase [K00850; EC 2.7.1.11]
- dnaK (FW415_10445): molecular chaperone DnaK [K04043]
- groL (FW415_12750): chaperonin GroEL [K04077; EC 5.6.1.7]
- ppk1 (FW415_01515): polyphosphate kinase 1 [K00937; EC 2.7.4.1]
- ppk1 (FW415_17675): polyphosphate kinase 1 [K00937; EC 2.7.4.1]
- FW415_20750: HD domain-containing protein [K00974; EC 2.7.7.72, 3.1.3.-, 3.1.4.-]
